A KEGG organism pathway
Organism: Spiroplasma cantharicola (Prokaryotes > Bacteria > Mycoplasmatota > Spiroplasma) (part 1 of 2)
The steps and any description are KEGG's general ones. This genome's genes are matched to them by orthology.

## Reaction sequence 1
1) alpha-D-Glucose <=> alpha-D-Glucose 6-phosphate. ATP + alpha-D-Glucose <=> ADP + alpha-D-Glucose 6-phosphate (R01786, EC 2.7.1.2). Catalysed by glucokinase: glk (SCANT_v1c02010), glk (SCANT_v1c05030), glk (SCANT_v1c07010), glk (SCANT_v1c09030).
2) alpha-D-Glucose 6-phosphate <=> D-Fructose 6-phosphate (R13199, EC 5.3.1.9). Catalysed by glucose-6-phosphate isomerase: pgi (SCANT_v1c07930).
3) D-Fructose 6-phosphate <=> D-Fructose 1,6-bisphosphate. ATP + D-Fructose 6-phosphate <=> ADP + D-Fructose 1,6-bisphosphate (R00756, EC 2.7.1.11). Catalysed by 6-phosphofructokinase 1: pfkA (SCANT_v1c01890).
4) D-Fructose 1,6-bisphosphate <=> Glycerone phosphate + D-Glyceraldehyde 3-phosphate (R01068, EC 4.1.2.13). Catalysed by fructose-bisphosphate aldolase, class II: fbaA (SCANT_v1c09820).
5) Glycerone phosphate <=> D-Glyceraldehyde 3-phosphate. D-Glyceraldehyde 3-phosphate <=> Glycerone phosphate (R01015, EC 5.3.1.1). Catalysed by triosephosphate isomerase (TIM): tpiA (SCANT_v1c01530).
6) D-Glyceraldehyde 3-phosphate <=> 3-Phospho-D-glyceroyl phosphate. D-Glyceraldehyde 3-phosphate + Orthophosphate + NAD+ <=> 3-Phospho-D-glyceroyl phosphate + NADH + H+ (R01061, EC 1.2.1.12). Catalysed by glyceraldehyde 3-phosphate dehydrogenase (phosphorylating): gap (SCANT_v1c08540).
7) 3-Phospho-D-glyceroyl phosphate <=> 3-Phospho-D-glycerate. ATP + 3-Phospho-D-glycerate <=> ADP + 3-Phospho-D-glyceroyl phosphate (R01512, EC 2.7.2.3). Catalysed by phosphoglycerate kinase: pgk (SCANT_v1c08520).
8) 3-Phospho-D-glycerate <=> 2-Phospho-D-glycerate. 2-Phospho-D-glycerate <=> 3-Phospho-D-glycerate (R01518, EC 5.4.2.12). Catalysed by 2,3-bisphosphoglycerate-independent phosphoglycerate mutase: pgm (SCANT_v1c01550).
9) 2-Phospho-D-glycerate <=> Phosphoenolpyruvate. 2-Phospho-D-glycerate <=> Phosphoenolpyruvate + H2O (R00658, EC 4.2.1.11). Catalysed by enolase 1/2/3: eno (SCANT_v1c01850).
10) Phosphoenolpyruvate <=> Pyruvate. ATP + Pyruvate <=> ADP + Phosphoenolpyruvate (R00200, EC 2.7.1.40). Catalysed by pyruvate kinase: pyk (SCANT_v1c01900), pyk (SCANT_v1c01910).

## Reaction sequence 2
1) Pantothenate <=> D-4'-Phosphopantothenate. ATP + Pantothenate <=> ADP + D-4'-Phosphopantothenate (R03018, EC 2.7.1.33). Catalysed by type III pantothenate kinase: coaX (SCANT_v1c08890).
2) D-4'-Phosphopantothenate <=> (R)-4'-Phosphopantothenoyl-L-cysteine. CTP + D-4'-Phosphopantothenate + L-Cysteine <=> CMP + Diphosphate + (R)-4'-Phosphopantothenoyl-L-cysteine (R04231, EC 6.3.2.5). Catalysed by phosphopantothenoylcysteine decarboxylase / phosphopantothenate---cysteine ligase: dfp (SCANT_v1c04900).
3) (R)-4'-Phosphopantothenoyl-L-cysteine <=> Pantetheine 4'-phosphate. (R)-4'-Phosphopantothenoyl-L-cysteine <=> Pantetheine 4'-phosphate + CO2 (R03269, EC 4.1.1.36). Catalysed by phosphopantothenoylcysteine decarboxylase / phosphopantothenate---cysteine ligase: dfp.
4) Pantetheine 4'-phosphate <=> Dephospho-CoA. ATP + Pantetheine 4'-phosphate <=> Diphosphate + Dephospho-CoA (R03035, EC 2.7.7.3). Catalysed by pantetheine-phosphate adenylyltransferase: coaD (SCANT_v1c08880).
5) Dephospho-CoA <=> CoA. ATP + Dephospho-CoA <=> ADP + CoA (R00130, EC 2.7.1.24). Catalysed by dephospho-CoA kinase: coaE (SCANT_v1c05350).

## Reaction sequence 3
1) Tetrahydrofolate <=> 5,10-Methylenetetrahydrofolate. 5,10-Methylenetetrahydrofolate + Glycine + H2O <=> Tetrahydrofolate + L-Serine (R00945, EC 2.1.2.1). Catalysed by glycine hydroxymethyltransferase: glyA (SCANT_v1c05620).
2) 5,10-Methylenetetrahydrofolate <=> 5,10-Methenyltetrahydrofolate. 5,10-Methylenetetrahydrofolate + NADP+ <=> 5,10-Methenyltetrahydrofolate + NADPH (R01220, EC 1.5.1.5). Catalysed by methylenetetrahydrofolate dehydrogenase (NADP+) / methenyltetrahydrofolate cyclohydrolase: folD (SCANT_v1c01480).
3) 5,10-Methenyltetrahydrofolate <=> 10-Formyltetrahydrofolate. 5,10-Methenyltetrahydrofolate + H2O <=> 10-Formyltetrahydrofolate + H+ (R01655, EC 3.5.4.9). Catalysed by methylenetetrahydrofolate dehydrogenase (NADP+) / methenyltetrahydrofolate cyclohydrolase: folD.
4) 10-Formyltetrahydrofolate <=> Tetrahydrofolate. Tetrahydrofolate + Formate + ATP <=> ADP + Orthophosphate + 10-Formyltetrahydrofolate (R00943, EC 6.3.4.3). Catalysed by formate--tetrahydrofolate ligase: fhs (SCANT_v1c01490).

## Reaction sequence 4
1) Acetyl-CoA <=> Acetyl phosphate. Acetyl-CoA + Orthophosphate <=> CoA + Acetyl phosphate (R00230, EC 2.3.1.8). Catalysed by phosphate acetyltransferase: pta (SCANT_v1c08870).
2) Acetyl phosphate <=> Acetate. ATP + Acetate <=> ADP + Acetyl phosphate (R00315, EC 2.7.2.1). Catalysed by acetate kinase: ackA (SCANT_v1c08860).

## Reaction sequence 5 (genes listed for only part of it)
1) CO2 + D-Ribulose 1,5-bisphosphate <=> 3-Phospho-D-glycerate. Reaction R00024. No gene is listed for this step.
2) 3-Phospho-D-glycerate <=> 3-Phospho-D-glyceroyl phosphate. Reaction R01512 (pgk), as in step 7 of reaction sequence 1.
3) 3-Phospho-D-glyceroyl phosphate <=> D-Glyceraldehyde 3-phosphate. Reaction R01061 (gap), as in step 6 of reaction sequence 1.
4) D-Glyceraldehyde 3-phosphate <=> Glycerone phosphate. Reaction R01015 (tpiA), as in step 5 of reaction sequence 1.
5) D-Glyceraldehyde 3-phosphate + Glycerone phosphate <=> D-Fructose 1,6-bisphosphate. Reaction R01068 (fbaA), as in step 4 of reaction sequence 1.
6) D-Fructose 1,6-bisphosphate <=> D-Fructose 6-phosphate. D-Fructose 1,6-bisphosphate + H2O <=> D-Fructose 6-phosphate + Orthophosphate (R00762, EC 3.1.3.11). Catalysed by fructose-1,6-bisphosphatase II: glpX (SCANT_v1c02540).
7) D-Fructose 6-phosphate + D-Glyceraldehyde 3-phosphate <=> D-Erythrose 4-phosphate + D-Xylulose 5-phosphate (R01067, EC 2.2.1.1). Catalysed by transketolase: tkt (SCANT_v1c05060).
8) D-Erythrose 4-phosphate + Glycerone phosphate <=> Sedoheptulose 1,7-bisphosphate. Sedoheptulose 1,7-bisphosphate <=> Glycerone phosphate + D-Erythrose 4-phosphate (R01829, EC 4.1.2.13). Catalysed by fructose-bisphosphate aldolase, class II: fbaA.
9) From the product of step 7: D-Erythrose 4-phosphate + D-Fructose 6-phosphate <=> Sedoheptulose 7-phosphate + D-Glyceraldehyde 3-phosphate. Reaction R08575. No gene is listed for this step.
10) From the product of step 8: Sedoheptulose 1,7-bisphosphate <=> Sedoheptulose 7-phosphate. Reaction R01845. No gene is listed for this step.
11) Sedoheptulose 7-phosphate + D-Glyceraldehyde 3-phosphate <=> D-Ribose 5-phosphate + D-Xylulose 5-phosphate (R01641, EC 2.2.1.1). Catalysed by transketolase: tkt.
12) D-Ribose 5-phosphate <=> D-Ribulose 5-phosphate (R01056, EC 5.3.1.6). Catalysed by ribose 5-phosphate isomerase B: rpiB (SCANT_v1c00480), rpiB (SCANT_v1c05900).
13) From the product of step 11: D-Xylulose 5-phosphate <=> D-Ribulose 5-phosphate. D-Ribulose 5-phosphate <=> D-Xylulose 5-phosphate (R01529, EC 5.1.3.1). Catalysed by ribulose-phosphate 3-epimerase: rpe (SCANT_v1c05910), rpe (SCANT_v1c08370).
14) D-Ribulose 5-phosphate <=> D-Ribulose 1,5-bisphosphate. Reaction R01523. No gene is listed for this step.

## Reaction sequence 6 (genes listed for only part of it)
1) D-Glyceraldehyde 3-phosphate + Pyruvate <=> 1-Deoxy-D-xylulose 5-phosphate. Pyruvate + D-Glyceraldehyde 3-phosphate <=> 1-Deoxy-D-xylulose 5-phosphate + CO2 (R05636, EC 2.2.1.7). Catalysed by 1-deoxy-D-xylulose-5-phosphate synthase: dxs (SCANT_v1c05290).
2) 1-Deoxy-D-xylulose 5-phosphate <=> 2-C-Methyl-D-erythritol 4-phosphate. 2-C-Methyl-D-erythritol 4-phosphate + NADP+ <=> 1-Deoxy-D-xylulose 5-phosphate + NADPH + H+ (R05688, EC 1.1.1.267). Catalysed by 1-deoxy-D-xylulose-5-phosphate reductoisomerase: dxr (SCANT_v1c07400).
3) 2-C-Methyl-D-erythritol 4-phosphate <=> 4-(Cytidine 5'-diphospho)-2-C-methyl-D-erythritol. 2-C-Methyl-D-erythritol 4-phosphate + CTP <=> 4-(Cytidine 5'-diphospho)-2-C-methyl-D-erythritol + Diphosphate (R05633, EC 2.7.7.60). Catalysed by 2-C-methyl-D-erythritol 4-phosphate cytidylyltransferase: ispD (SCANT_v1c00200).
4) 4-(Cytidine 5'-diphospho)-2-C-methyl-D-erythritol <=> 2-Phospho-4-(cytidine 5'-diphospho)-2-C-methyl-D-erythritol. 4-(Cytidine 5'-diphospho)-2-C-methyl-D-erythritol + ATP <=> 2-Phospho-4-(cytidine 5'-diphospho)-2-C-methyl-D-erythritol + ADP (R05634, EC 2.7.1.148). Catalysed by 4-diphosphocytidyl-2-C-methyl-D-erythritol kinase: ispE (SCANT_v1c10040).
5) 2-Phospho-4-(cytidine 5'-diphospho)-2-C-methyl-D-erythritol <=> 2-C-Methyl-D-erythritol 2,4-cyclodiphosphate. 2-Phospho-4-(cytidine 5'-diphospho)-2-C-methyl-D-erythritol <=> 2-C-Methyl-D-erythritol 2,4-cyclodiphosphate + CMP (R05637, EC 4.6.1.12). Catalysed by 2-C-methyl-D-erythritol 2,4-cyclodiphosphate synthase: ispF (SCANT_v1c09870).
6) 2-C-Methyl-D-erythritol 2,4-cyclodiphosphate <=> 1-Hydroxy-2-methyl-2-butenyl 4-diphosphate. 2-C-Methyl-D-erythritol 2,4-cyclodiphosphate + 2 Reduced ferredoxin <=> 1-Hydroxy-2-methyl-2-butenyl 4-diphosphate + H2O + 2 Oxidized ferredoxin (R08689, EC 1.17.7.1). Catalysed by (E)-4-hydroxy-3-methylbut-2-enyl-diphosphate synthase: ispG (SCANT_v1c02460). Alternatively: 1-Hydroxy-2-methyl-2-butenyl 4-diphosphate + H2O + Oxidized flavodoxin <=> 2-C-Methyl-D-erythritol 2,4-cyclodiphosphate + Reduced flavodoxin (R10859, EC 1.17.7.3). Catalysed by (E)-4-hydroxy-3-methylbut-2-enyl-diphosphate synthase: ispG.
7) 1-Hydroxy-2-methyl-2-butenyl 4-diphosphate <=> Isopentenyl diphosphate. 1-Hydroxy-2-methyl-2-butenyl 4-diphosphate + 2 Reduced ferredoxin + 2 H+ <=> Isopentenyl diphosphate + 2 Oxidized ferredoxin + H2O (R05884, EC 1.17.7.4). Catalysed by 4-hydroxy-3-methylbut-2-en-1-yl diphosphate reductase: ispH (SCANT_v1c07180).
8) Isopentenyl diphosphate <=> Dimethylallyl diphosphate. Reaction R01123. No gene is listed for this step.

## Reaction sequence 7 (genes listed for only part of it)
1) GTP <=> Formamidopyrimidine nucleoside triphosphate. GTP + H2O <=> Formamidopyrimidine nucleoside triphosphate (R00428, EC 3.5.4.16). Catalysed by GTP cyclohydrolase I: SCANT_v1c07190.
2) Formamidopyrimidine nucleoside triphosphate <=> 2,5-Diaminopyrimidine nucleoside triphosphate. Formamidopyrimidine nucleoside triphosphate + H2O <=> 2,5-Diaminopyrimidine nucleoside triphosphate + Formate (R05046, EC 3.5.4.16). Catalysed by GTP cyclohydrolase I: SCANT_v1c07190.
3) 2,5-Diaminopyrimidine nucleoside triphosphate <=> 2,5-Diamino-6-(5'-triphosphoryl-3',4'-trihydroxy-2'-oxopentyl)-amino-4-oxopyrimidine (R05048, EC 3.5.4.16). Catalysed by GTP cyclohydrolase I: SCANT_v1c07190.
4) 2,5-Diamino-6-(5'-triphosphoryl-3',4'-trihydroxy-2'-oxopentyl)-amino-4-oxopyrimidine <=> 7,8-Dihydroneopterin 3'-triphosphate. 7,8-Dihydroneopterin 3'-triphosphate + H2O <=> 2,5-Diamino-6-(5'-triphosphoryl-3',4'-trihydroxy-2'-oxopentyl)-amino-4-oxopyrimidine (R04639, EC 3.5.4.16). Catalysed by GTP cyclohydrolase I: SCANT_v1c07190.
5) 7,8-Dihydroneopterin 3'-triphosphate <=> Dihydroneopterin phosphate. Reaction R04638. No gene is listed for this step.
6) Dihydroneopterin phosphate <=> 7,8-Dihydroneopterin. Reaction R04621. No gene is listed for this step.
7) 7,8-Dihydroneopterin <=> 6-(Hydroxymethyl)-7,8-dihydropterin. Reaction R03504. No gene is listed for this step.
8) 6-(Hydroxymethyl)-7,8-dihydropterin <=> 6-Hydroxymethyl-7,8-dihydropterin diphosphate. Reaction R03503. No gene is listed for this step.
9) From the product of step 7: 6-(Hydroxymethyl)-7,8-dihydropterin <=> Dihydropteroate. Reaction R03066. No gene is listed for this step.
10) From the product of step 8: 6-Hydroxymethyl-7,8-dihydropterin diphosphate <=> Dihydropteroate. Reaction R03067. No gene is listed for this step.
11) Dihydropteroate <=> Dihydrofolate. ATP + Dihydropteroate + L-Glutamate <=> ADP + Orthophosphate + Dihydrofolate (R02237, EC 6.3.2.12, 6.3.2.17). Catalysed by dihydrofolate synthase / folylpolyglutamate synthase: folC (SCANT_v1c00670).
12) Dihydrofolate <=> Tetrahydrofolate. Tetrahydrofolate + NAD+ <=> Dihydrofolate + NADH + H+ (R00936, EC 1.5.1.3). Catalysed by dihydrofolate reductase: dfrA (SCANT_v1c07530). Alternatively: Tetrahydrofolate + NADP+ <=> Dihydrofolate + NADPH + H+ (R00939, EC 1.5.1.3). Catalysed by dihydrofolate reductase: dfrA.

## Reaction sequence 8 (genes listed for only part of it)
1) IMP <=> Xanthosine 5'-phosphate. IMP + NAD+ + H2O <=> Xanthosine 5'-phosphate + NADH + H+ (R01130, EC 1.1.1.205). Catalysed by IMP dehydrogenase: guaB (SCANT_v1c09480).
2) Xanthosine 5'-phosphate <=> GMP. ATP + Xanthosine 5'-phosphate + Ammonia <=> AMP + Diphosphate + GMP (R01230, EC 6.3.5.2). Catalysed by GMP synthase (glutamine-hydrolysing): guaA (SCANT_v1c09490). Alternatively: ATP + Xanthosine 5'-phosphate + L-Glutamine + H2O <=> AMP + Diphosphate + GMP + L-Glutamate (R01231, EC 6.3.5.2). Catalysed by GMP synthase (glutamine-hydrolysing): guaA.
3) GMP <=> GDP. ATP + GMP <=> ADP + GDP (R00332, EC 2.7.4.8). Catalysed by guanylate kinase: gmk (SCANT_v1c08440).
4) GDP <=> GTP. Reaction R00330. No gene is listed for this step.

## Reaction sequence 9 (genes listed for only part of it)
1) ADP <=> dADP. dADP + Thioredoxin disulfide + H2O <=> Thioredoxin + ADP (R02017, EC 1.17.4.1). Catalysed by ribonucleoside-diphosphate reductase alpha chain: nrdE (SCANT_v1c01010); ribonucleoside-diphosphate reductase beta chain: nrdF (SCANT_v1c00990).
2) dADP <=> dATP. Reaction R01137. No gene is listed for this step.
3) New starting compound: GDP <=> dGDP. dGDP + Thioredoxin disulfide + H2O <=> GDP + Thioredoxin (R02019, EC 1.17.4.1). Catalysed by ribonucleoside-diphosphate reductase alpha chain: nrdE; ribonucleoside-diphosphate reductase beta chain: nrdF.
4) dGDP <=> dGTP. Reaction R01857. No gene is listed for this step.
5) New starting compound: CDP <=> dCDP. dCDP + Thioredoxin disulfide + H2O <=> Thioredoxin + CDP (R02024, EC 1.17.4.1). Catalysed by ribonucleoside-diphosphate reductase alpha chain: nrdE; ribonucleoside-diphosphate reductase beta chain: nrdF.
6) dCDP <=> dCTP. Reaction R02326. No gene is listed for this step.
7) New starting compound: UDP <=> dUDP. dUDP + Thioredoxin disulfide + H2O <=> Thioredoxin + UDP (R02018, EC 1.17.4.1). Catalysed by ribonucleoside-diphosphate reductase alpha chain: nrdE; ribonucleoside-diphosphate reductase beta chain: nrdF.
8) dUDP <=> dUTP. Reaction R02331. No gene is listed for this step.

## Reaction sequence 10 (genes listed for only part of it)
1) IMP <=> N6-(1,2-Dicarboxyethyl)-AMP. GTP + IMP + L-Aspartate <=> GDP + Orthophosphate + N6-(1,2-Dicarboxyethyl)-AMP (R01135, EC 6.3.4.4). Catalysed by adenylosuccinate synthase: purA (SCANT_v1c09990).
2) N6-(1,2-Dicarboxyethyl)-AMP <=> AMP. N6-(1,2-Dicarboxyethyl)-AMP <=> Fumarate + AMP (R01083, EC 4.3.2.2). Catalysed by adenylosuccinate lyase: purB (SCANT_v1c09980).
3) AMP <=> ADP. ATP + AMP <=> 2 ADP (R00127, EC 2.7.4.3). Catalysed by adenylate kinase: adk (SCANT_v1c09210).
4) ADP <=> ATP. Reaction R00331. No gene is listed for this step.

## Reaction sequence 11 (genes listed for only part of it)
1) UMP <=> UDP. ATP + UMP <=> ADP + UDP (R00158, EC 2.7.4.22). Catalysed by uridylate kinase: pyrH (SCANT_v1c02410).
2) UDP <=> UTP. Reaction R00156. No gene is listed for this step.
3) UTP <=> CTP. ATP + UTP + Ammonia <=> ADP + Orthophosphate + CTP (R00571, EC 6.3.4.2). Catalysed by CTP synthase: pyrG (SCANT_v1c09830). Alternatively: ATP + UTP + L-Glutamine + H2O <=> ADP + Orthophosphate + CTP + L-Glutamate (R00573, EC 6.3.4.2). Catalysed by CTP synthase: pyrG.
4) CTP <=> CDP. Reaction R00570. No gene is listed for this step.

## Reaction sequence 12 (genes listed for only part of it)
1) UDP <=> dUDP. Reaction R02018 (nrdE, nrdF), as in step 7 of reaction sequence 9.
2) dUDP <=> dUTP. Reaction R02331. No gene is listed for this step.
3) dUTP <=> dUMP. Reaction R02100. No gene is listed for this step.
4) dUMP <=> dTMP. dUMP + 5,10-Methylenetetrahydrofolate <=> Dihydrofolate + dTMP (R02101, EC 2.1.1.45). Catalysed by thymidylate synthase: thyA (SCANT_v1c07540).
5) dTMP <=> dTDP. ATP + dTMP <=> ADP + dTDP (R02094, EC 2.7.4.9). Catalysed by dTMP kinase: tmk (SCANT_v1c00090).
6) dTDP <=> dTTP. Reaction R02093. No gene is listed for this step.

## Reaction sequence 13 (genes listed for only part of it)
1) L-Methionine <=> S-Adenosyl-L-methionine. Orthophosphate + Diphosphate + S-Adenosyl-L-methionine <=> ATP + L-Methionine + H2O (R00177, EC 2.5.1.6). Catalysed by S-adenosylmethionine synthetase: metK (SCANT_v1c08160).
2) S-Adenosyl-L-methionine <=> S-Adenosyl-L-homocysteine. S-Adenosyl-L-methionine + DNA cytosine <=> S-Adenosyl-L-homocysteine + 5-Methylcytosine in DNA (R04858, EC 2.1.1.37). Catalysed by DNA (cytosine-5)-methyltransferase 1: dcm (SCANT_v1c06970), dcm (SCANT_v1c07000).
3) S-Adenosyl-L-homocysteine <=> L-Homocysteine. Reaction R00192. No gene is listed for this step.
4) L-Serine + L-Homocysteine <=> L-Cystathionine. Reaction R01290. No gene is listed for this step.

## Further reactions
  5'-Methylthioadenosine <=> 5-Methylthio-D-ribose. 5'-Methylthioadenosine + H2O <=> Adenine + 5-Methylthio-D-ribose (R01401, EC 3.2.2.9). Catalysed by adenosylhomocysteine nucleosidase: mtn (SCANT_v1c07060).
  1-(5'-Phosphoribosyl)-5-amino-4-(N-succinocarboxamide)-imidazole <=> 1-(5'-Phosphoribosyl)-5-amino-4-imidazolecarboxamide. 1-(5'-Phosphoribosyl)-5-amino-4-(N-succinocarboxamide)-imidazole <=> Fumarate + 1-(5'-Phosphoribosyl)-5-amino-4-imidazolecarboxamide (R04559, EC 4.3.2.2). Catalysed by adenylosuccinate lyase: purB.
  alpha-D-Glucose 6-phosphate <=> beta-D-Glucose 6-phosphate (R02739, EC 5.3.1.9). Catalysed by glucose-6-phosphate isomerase: pgi.
  L-Glutamate <=> L-Glutamyl-tRNA(Glu). tRNA(Glu) + L-Glutamate + ATP <=> L-Glutamyl-tRNA(Glu) + Diphosphate + AMP (R05578, EC 6.1.1.24). Catalysed by nondiscriminating glutamyl-tRNA synthetase: gltX (SCANT_v1c09860).
  Glycine <=> Ammonia. Glycine + Tetrahydrofolate + NAD+ <=> 5,10-Methylenetetrahydrofolate + Ammonia + CO2 + NADH + H+ (R01221, EC 1.4.1.27). Catalysed by dihydrolipoyl dehydrogenase: pdhD (SCANT_v1c09500).
  Uridine <=> alpha-D-Ribose 1-phosphate. Uridine + Orthophosphate <=> Uracil + alpha-D-Ribose 1-phosphate (R01876, EC 2.4.2.2). Catalysed by pyrimidine-nucleoside phosphorylase: deoA (SCANT_v1c07510).
  Guanosine <=> alpha-D-Ribose 1-phosphate. Guanosine + Orthophosphate <=> Guanine + alpha-D-Ribose 1-phosphate (R02147, EC 2.4.2.1). Catalysed by purine-nucleoside phosphorylase: deoD (SCANT_v1c00890).
  5-Amino-6-(5'-phospho-D-ribitylamino)uracil <=> 5-Amino-6-(1-D-ribitylamino)uracil. 5-Amino-6-(5'-phospho-D-ribitylamino)uracil + H2O <=> 5-Amino-6-(1-D-ribitylamino)uracil + Orthophosphate (R07280, EC 3.1.3.104). Catalysed by 5-amino-6-(5-phospho-D-ribitylamino)uracil phosphatase: yitU (SCANT_v1c09550).
  Riboflavin <=> FMN. ATP + Riboflavin <=> ADP + FMN (R00549, EC 2.7.1.26). Catalysed by riboflavin kinase / FMN adenylyltransferase: ribC (SCANT_v1c03570), ribC_ribF (SCANT_v1c05200).
  FMN <=> FAD. ATP + FMN <=> Diphosphate + FAD (R00161, EC 2.7.7.2). Catalysed by riboflavin kinase / FMN adenylyltransferase: ribC, ribC_ribF.
  Adenylyl-[sulfur-carrier protein] <=> Thiocarboxy-[sulfur-carrier protein]. [Enzyme]-S-sulfanylcysteine + Adenylyl-[sulfur-carrier protein] + Reduced acceptor <=> AMP + Thiocarboxy-[sulfur-carrier protein] + [Enzyme]-cysteine + Acceptor (R07461, EC 2.8.1.4). Catalysed by tRNA uracil 4-sulfurtransferase: thiI (SCANT_v1c08620).
  N-Succinyl-LL-2,6-diaminoheptanedioate <=> LL-2,6-Diaminoheptanedioate. N-Succinyl-LL-2,6-diaminoheptanedioate + H2O <=> Succinate + LL-2,6-Diaminoheptanedioate (R02734, EC 3.5.1.18). Catalysed by succinyl-diaminopimelate desuccinylase: pepV (SCANT_v1c02340).
  L-Cystathionine <=> L-Homocysteine. L-Cystathionine + H2O <=> L-Homocysteine + Ammonia + Pyruvate (R01286, EC 4.4.1.13). Catalysed by cysteine-S-conjugate beta-lyase: malY (SCANT_v1c02140).
  Nicotinate D-ribonucleotide <=> Deamino-NAD+. ATP + Nicotinate D-ribonucleotide <=> Diphosphate + Deamino-NAD+ (R03005, EC 2.7.7.18). Catalysed by nicotinate-nucleotide adenylyltransferase: nadD (SCANT_v1c07070).
  Deamino-NAD+ <=> NAD+. ATP + Deamino-NAD+ + Ammonia <=> AMP + Diphosphate + NAD+ (R00189, EC 6.3.1.5). Catalysed by NAD+ synthase: nadE (SCANT_v1c03000).
  Enzyme N6-(dihydrolipoyl)lysine <=> Enzyme N6-(lipoyl)lysine. Enzyme N6-(dihydrolipoyl)lysine + NAD+ <=> Enzyme N6-(lipoyl)lysine + NADH + H+ (R07618, EC 1.8.1.4). Catalysed by dihydrolipoyl dehydrogenase: pdhD.
  D-Fructose 6-phosphate <=> D-Mannose 6-phosphate. D-Mannose 6-phosphate <=> D-Fructose 6-phosphate (R00772, EC 5.3.1.8). Catalysed by mannose-6-phosphate isomerase: manA (SCANT_v1c06110).
  Anthraniloyl-CoA <=> 2-Methylquinolin-4-ol. Anthraniloyl-CoA + 2 Malonyl-CoA <=> 2-Methylquinolin-4-ol + 3 CO2 + 3 CoA (R12049, EC 2.3.1.-). Catalysed by acyl carrier protein: SCANT_v1c08810.
  D-Glyceraldehyde 3-phosphate <=> 3-Phospho-D-glycerate. D-Glyceraldehyde 3-phosphate + NADP+ + H2O <=> 3-Phospho-D-glycerate + NADPH + H+ (R01058, EC 1.2.1.9). Catalysed by glyceraldehyde-3-phosphate dehydrogenase (NADP+): gapN (SCANT_v1c07890).
  Inosine <=> Hypoxanthine. Inosine + Orthophosphate <=> Hypoxanthine + alpha-D-Ribose 1-phosphate (R01863, EC 2.4.2.1). Catalysed by purine-nucleoside phosphorylase: deoD.
  Thiamin monophosphate <=> Thiamine. Thiamin monophosphate + H2O <=> Thiamine + Orthophosphate (R02135, EC 3.1.3.100). Catalysed by ribosome biogenesis GTPase / thiamine phosphate phosphatase: engC (SCANT_v1c08380).
  Thiamine <=> Thiamin diphosphate. ATP + Thiamine <=> AMP + Thiamin diphosphate (R00619, EC 2.7.6.2). Catalysed by thiamine pyrophosphokinase: thiN (SCANT_v1c08360).
  N-Carbamoyl-L-aspartate <=> (S)-Dihydroorotate. (S)-Dihydroorotate + H2O <=> N-Carbamoyl-L-aspartate (R01993, EC 3.5.2.3). Catalysed by dihydroorotase: SCANT_v1c06010.
  S-Adenosyl-L-homocysteine <=> S-Ribosyl-L-homocysteine. S-Adenosyl-L-homocysteine + H2O <=> S-Ribosyl-L-homocysteine + Adenine (R00194, EC 3.2.2.9). Catalysed by adenosylhomocysteine nucleosidase: mtn.
  (S)-1-Pyrroline-5-carboxylate <=> L-Proline. L-Proline + NADP+ <=> (S)-1-Pyrroline-5-carboxylate + NADPH + H+ (R01251, EC 1.5.1.2). Catalysed by pyrroline-5-carboxylate reductase: proC (SCANT_v1c09130).
  Dihydrolipoylprotein <=> Lipoylprotein. Dihydrolipoylprotein + NAD+ <=> Lipoylprotein + NADH + H+ (R03815, EC 1.8.1.4). Catalysed by dihydrolipoyl dehydrogenase: pdhD.
  1-Acyl-sn-glycerol 3-phosphate <=> Phosphatidate. Phosphatidate + CoA <=> 1-Acyl-sn-glycerol 3-phosphate + Acyl-CoA (R02241, EC 2.3.1.51). Catalysed by 1-acyl-sn-glycerol-3-phosphate acyltransferase: plsC (SCANT_v1c07520).
  (S)-1-Pyrroline-5-carboxylate <=> L-Proline. L-Proline + NAD+ <=> (S)-1-Pyrroline-5-carboxylate + NADH + H+ (R01248, EC 1.5.1.2). Catalysed by pyrroline-5-carboxylate reductase: proC.
  alpha-D-Glucose 6-phosphate <=> D-Glucose 1-phosphate. D-Glucose 1-phosphate <=> alpha-D-Glucose 6-phosphate (R00959, EC 5.4.2.2). Catalysed by phosphoglucomutase: manB (SCANT_v1c02770).
  Phosphatidate <=> CDP-diacylglycerol. CTP + Phosphatidate <=> Diphosphate + CDP-diacylglycerol (R01799, EC 2.7.7.41). Catalysed by phosphatidate cytidylyltransferase: cdsA (SCANT_v1c07410).
  D-Glucose 1-phosphate <=> D-Glucose 6-phosphate (R08639, EC 5.4.2.2). Catalysed by phosphoglucomutase: manB.
  D-Ribose 5-phosphate <=> 5-Phospho-alpha-D-ribose 1-diphosphate. ATP + D-Ribose 5-phosphate <=> AMP + 5-Phospho-alpha-D-ribose 1-diphosphate (R01049, EC 2.7.6.1). Catalysed by ribose-phosphate pyrophosphokinase: prs (SCANT_v1c10010).
  2-Oxoadipate <=> Glutaryl-CoA. 2-Oxoadipate + CoA + NAD+ <=> Glutaryl-CoA + CO2 + NADH + H+ (R01933, EC 1.2.1.-). Catalysed by dihydrolipoyl dehydrogenase: pdhD.
  Octanoic acid <=> [Lipoyl-carrier protein E2]-N6-octanoyl-L-lysine. ATP + Octanoic acid + Lipoyl-carrier protein E2 <=> [Lipoyl-carrier protein E2]-N6-octanoyl-L-lysine + AMP + Diphosphate (R12429, EC 6.3.1.20). Catalysed by lipoate---protein ligase: lplA (SCANT_v1c09540).
  CoA <=> Acyl-carrier protein. CoA + Apo-[acyl-carrier protein] <=> Adenosine 3',5'-bisphosphate + Acyl-carrier protein (R01625, EC 2.7.8.7). Catalysed by holo-[acyl-carrier protein] synthase: acpS (SCANT_v1c07550).
  Propanoyl-CoA <=> Propanoyl phosphate. Propanoyl-CoA + Orthophosphate <=> Propanoyl phosphate + CoA (R00921, EC 2.3.1.8). Catalysed by phosphate acetyltransferase: pta.
  Glycine <=> L-2-Amino-3-oxobutanoic acid. Acetyl-CoA + Glycine <=> CoA + L-2-Amino-3-oxobutanoic acid (R00371, EC 2.3.1.29). Catalysed by glycine C-acetyltransferase: kbl (SCANT_v1c00620).

Name of this pathway: Metabolic pathways - Spiroplasma cantharicola
KEGG pathway scj01100
Class: Pathway map
